A KEGG organism pathway
Organism: Ligilactobacillus salivarius JCM1046 (Prokaryotes > Bacteria > Bacilli > Ligilactobacillus)
Derived from the reference map by orthology, which does not show that the pathway is active here.

Reactions
  Propanoyl phosphate <=> Propanoyl-CoA. Propanoyl-CoA + Orthophosphate <=> Propanoyl phosphate + CoA (R00921, EC 2.3.1.8). Catalysed by phosphate acetyltransferase: pta (LSJ_1144c).
  2-Oxobutanoate <=> Propanoyl-CoA. 2-Oxobutanoate + CoA <=> Propanoyl-CoA + Formate (R06987, EC 2.3.1.54). Catalysed by formate C-acetyltransferase: LSJ_2123c.
  Enzyme N6-(dihydrolipoyl)lysine => Enzyme N6-(lipoyl)lysine. Enzyme N6-(dihydrolipoyl)lysine + NAD+ <=> Enzyme N6-(lipoyl)lysine + NADH + H+ (R07618, EC 1.8.1.4). Catalysed by dihydrolipoyl dehydrogenase: lpd (LSJ_0186).
  Propanoate <=> Propanoyl phosphate. ATP + Propanoate <=> ADP + Propanoyl phosphate (R01353, EC 2.7.2.1). Catalysed by acetate kinase: ackA (LSJ_1106c), ackA (LSJ_1313c).
  Acetyl-CoA => Malonyl-CoA. ATP + Acetyl-CoA + HCO3- <=> ADP + Orthophosphate + Malonyl-CoA (R00742, EC 6.4.1.2). Catalysed by acetyl-CoA carboxylase, biotin carboxylase subunit: accD (LSJ_0487); acetyl-CoA carboxylase carboxyl transferase subunit alpha: accA (LSJ_0489); acetyl-CoA carboxylase carboxyl transferase subunit beta: accD (LSJ_0488); acetyl-CoA carboxylase biotin carboxyl carrier protein: accB (LSJ_0485).
  2-Hydroxybutanoic acid <=> 2-Oxobutanoate. 2-Hydroxybutanoic acid + NAD+ <=> 2-Oxobutanoate + NADH + H+ (R01000, EC 1.1.1.27). Catalysed by L-lactate dehydrogenase: LSJ_0700, ldh (LSJ_1423).
  (S)-Lactaldehyde <=> Methylglyoxal. (S)-Lactaldehyde + NADP+ <=> Methylglyoxal + NADPH + H+ (R02260, EC 1.1.1.283). Catalysed by methylglyoxal/glyoxal reductase: LSJ_1722c.

The pathway described above: Propanoate metabolism - Ligilactobacillus salivarius JCM1046
KEGG pathway lsj00640
Class: Metabolism > Carbohydrate metabolism
